Pathway: Pinene, camphor and geraniol degradation - Mycobacterium tuberculosis Erdman = ATCC 35801
KEGG pathway mtn00907
Organism: Mycobacterium tuberculosis Erdman = ATCC 35801 (Prokaryotes > Bacteria > Actinomycetota > Mycobacterium)
Derived from the reference map by orthology, which does not show that the pathway is active here.
Class: Metabolism > Metabolism of terpenoids and polyketides

Reactions
  7-Methyl-3-oxo-6-octenoyl-CoA => 5-Methylhex-4-enoyl-CoA. 7-Methyl-3-oxo-6-octenoyl-CoA + CoA <=> 5-Methylhex-4-enoyl-CoA + Acetyl-CoA (R08091, EC 2.3.1.16). Catalysed by acetyl-CoA acyltransferase: ltp1 (ERDMAN_3056).
  (2E)-5-Methylhexa-2,4-dienoyl-CoA => 3-Hydroxy-5-methylhex-4-enoyl-CoA. (2E)-5-Methylhexa-2,4-dienoyl-CoA + H2O <=> 3-Hydroxy-5-methylhex-4-enoyl-CoA (R08093, EC 4.2.1.17). Catalysed by enoyl-CoA hydratase: echA8 (ERDMAN_1194), echA14 (ERDMAN_2733), echA12 (ERDMAN_1639), echA17 (ERDMAN_3326); 3-hydroxyacyl-CoA dehydrogenase / enoyl-CoA hydratase / 3-hydroxybutyryl-CoA epimerase: fadB (ERDMAN_0952).
  3-Hydroxy-5-methylhex-4-enoyl-CoA => 5-Methyl-3-oxo-4-hexenoyl-CoA. 3-Hydroxy-5-methylhex-4-enoyl-CoA + NAD+ <=> 5-Methyl-3-oxo-4-hexenoyl-CoA + NADH + H+ (R08094, EC 1.1.1.35). Catalysed by 3-hydroxyacyl-CoA dehydrogenase / enoyl-CoA hydratase / 3-hydroxybutyryl-CoA epimerase: fadB.
  5-Methyl-3-oxo-4-hexenoyl-CoA => 3-Methylcrotonyl-CoA. 5-Methyl-3-oxo-4-hexenoyl-CoA + CoA <=> 3-Methylcrotonyl-CoA + Acetyl-CoA (R08095, EC 2.3.1.16). Catalysed by acetyl-CoA acyltransferase: ltp1.
  cis-2-Methyl-5-isopropylhexa-2,5-dienoyl-CoA => 3-Hydroxy-2,6-dimethyl-5-methylene-heptanoyl-CoA. cis-2-Methyl-5-isopropylhexa-2,5-dienoyl-CoA + H2O <=> 3-Hydroxy-2,6-dimethyl-5-methylene-heptanoyl-CoA (R06411, EC 4.2.1.17). Catalysed by enoyl-CoA hydratase: echA8, echA14, echA12, echA17; 3-hydroxyacyl-CoA dehydrogenase / enoyl-CoA hydratase / 3-hydroxybutyryl-CoA epimerase: fadB.
  trans-2-Methyl-5-isopropylhexa-2,5-dienoyl-CoA => 3-Hydroxy-2,6-dimethyl-5-methylene-heptanoyl-CoA. trans-2-Methyl-5-isopropylhexa-2,5-dienoyl-CoA + H2O <=> 3-Hydroxy-2,6-dimethyl-5-methylene-heptanoyl-CoA (R06412, EC 4.2.1.17). Catalysed by enoyl-CoA hydratase: echA8, echA14, echA12, echA17; 3-hydroxyacyl-CoA dehydrogenase / enoyl-CoA hydratase / 3-hydroxybutyryl-CoA epimerase: fadB.
  Links (R)-(+)-Citronellal and Citronellate. (R)-(+)-Citronellal + NAD+ + H2O <=> Citronellate + NADH + H+ (R08087, EC 1.2.1.-). Catalysed by citronellol/citronellal dehydrogenase: ERDMAN_3537.
  Links (S)-(-)-Citronellal and Citronellate. (S)-(-)-Citronellal + NAD+ + H2O <=> Citronellate + NADH + H+ (R08096, EC 1.2.1.-). Catalysed by citronellol/citronellal dehydrogenase: ERDMAN_3537.
  Links beta-Citronellol and (R)-(+)-Citronellal. beta-Citronellol + NAD+ <=> (R)-(+)-Citronellal + NADH + H+ (R10125, EC 1.1.1.-). Catalysed by citronellol/citronellal dehydrogenase: ERDMAN_3537.
  Links (-)-Citronellol and (S)-(-)-Citronellal. (-)-Citronellol + NAD+ <=> (S)-(-)-Citronellal + NADH + H+ (R10126, EC 1.1.1.-). Catalysed by citronellol/citronellal dehydrogenase: ERDMAN_3537.
